Diaphorobacter-nitroreducens (paromita98/RECONSTRUCTION-OF-GENOME-SCALE-METABOLIC-MODEL): PWY-8184
Organism: Diaphorobacter nitroreducens
4 reactions.

- 2-Oxoglutarate + L-Leucine <-> L-Glutamate + 4MOP in the cytosol. L-Leucine:2-oxoglutarate aminotransferase (EC 2.6.1.42), no gene assigned. KEGG R01090; MetaNetX MNXR96229.
- 2-Oxoglutarate + L-Valine <-> L-Glutamate + 3-Methyl-2-oxobutanoate in the cytosol. L-Valine:2-oxoglutarate aminotransferase (EC 2.6.1.42), no gene assigned. KEGG R01214; MetaNetX MNXR96230.
- 2-Oxoglutarate + L-Isoleucine <-> L-Glutamate + 3MOP in the cytosol. L-Isoleucine:2-oxoglutarate aminotransferase (EC 2.6.1.42), no gene assigned. KEGG R02199; MetaNetX MNXR96228.
- CoA + 2-Oxobutyrate + 2 Oxidizedferredoxin -> H+ + CO2 + Propionyl-CoA + 2 Reducedferredoxin in the cytosol. 2-oxobutanoate:ferredoxin 2-oxidoreductase (CoA-propionylating) (EC 1.2.7.1, 1.2.7.2), no gene assigned.